D-Glutamine and D-glutamate metabolism in Helicobacter pylori 2017
Subsystem of Path2Models BMID000000142361, a genome-scale metabolic model of Helicobacter pylori 2017. It holds 6 reactions and 6 genes.
The model assigns no subsystems; reactions are grouped by the KEGG pathway of their KEGG reaction, so a group may be only a fragment of its pathway. Arrows are two-way because the pipeline did not curate directions.

1. UDP-N-acetylmuramoyl-L-alanine:D-glutamate ligase(ADP-forming), EC 6.3.2.9
   H(+) + ADP + phosphate + UDP-N-acetylmuramoyl-L-alanyl-D-glutamate(4-) ⇌ UDP-N-acetylmuramoyl-L-alaninate(3-) + ATP + D-glutamate  (intracellular)
   Genes: hp2017_0473

2. glutamate racemase, EC 5.1.1.3
   L-glutamate ⇌ D-glutamate  (intracellular)
   Genes: hp2017_0532

3. UDP-N-acetylmuramate:L-alanine ligase (ADP-forming), EC 6.3.2.8
   H(+) + UDP-N-acetylmuramoyl-L-alaninate(3-) + ADP + phosphate ⇌ ATP + L-alanine zwitterion + UDP-N-acetyl-alpha-D-muramate  (intracellular)
   Genes: hp2017_0611

4. L-Glutamine amidohydrolase, EC 1.4.1.13, 1.4.7.1, 3.5.1.2, 3.5.1.38, 4.3.3.6, 6.3.5.4, 6.3.5.5
   H2O + L-glutamine zwitterion ⇌ NH4(+) + L-glutamate  (intracellular)
   Genes: hp2017_0491

5. L-Glutamate:NADP+ oxidoreductase (deaminating), EC 1.4.1.13, 1.4.1.2, 1.4.1.3, 1.4.1.4
   H2O + NADP(+) + L-glutamate ⇌ H(+) + NH4(+) + 2-oxoglutarate + NADPH  (intracellular)
   Genes: hp2017_1027 or hp2017_0660

6. L-glutamate:NAD+ oxidoreductase (deaminating), EC 1.4.1.2, 1.4.1.3, 1.4.1.4
   H2O + NAD(+) + L-glutamate ⇌ H(+) + NADH(2-) + NH4(+) + 2-oxoglutarate  (intracellular)
   Genes: hp2017_1027 or hp2017_0660